Organism: Saccharomyces cerevisiae S288C
Source: YMDB

## Proteins
Probable 1-acyl-sn-glycerol-3-phosphate acyltransferase (SLC1, YDL052C, P33333); Glycerol-3-phosphate O-acyltransferase 1 (GPT1, YBL011W, P32784); Glycerol-3-phosphate O-acyltransferase 2 (GPT2, YKR067W, P36148); Lysophospholipid acyltransferase (ALE1, YOR175C, Q08548); CDP-diacylglycerol--glycerol-3-phosphate 3-phosphatidyltransferase (PGS1, YCL004W, P25578); Phosphatidate cytidylyltransferase (CDS1, YBR029C, P38221); Cardiolipin synthase (CRD1, YDL142C, Q07560); Lipase 5 (TGL5, YOR081C, Q12043); Lipase 4 (TGL4, YKR089C, P36165); Phosphatidylglycerophosphatase GEP4, mitochondrial (GEP4, YHR100C, P38812); Taz1p (N1NWI7); Cld1p (N1P9W4); Mitochondrial distribution and morphology protein 35 (MDM35, YKL053C-A, O60200); Mitochondrial distribution and morphology protein 10 (MDM10, YAL010C, P18409); Maintenance of mitochondrial morphology protein 1 (MMM1, YLL006W, P41800); Mitochondrial distribution and morphology protein 34 (MDM34, YGL219C, P53083); Phosphatidate cytidylyltransferase, mitochondrial (TAM41, YGR046W, P53230); Protein UPS1, mitochondrial (UPS1, YLR193C, Q05776); Lysophosphatidic acid:oleoyl-CoA acyltransferase 1 (LOA1, YPR139C, Q06508); Mitochondrial distribution and morphology protein 12 (MDM12, YOL009C, Q92328)

## Metabolites
Coenzyme A; Glycerol 3-phosphate; Pyrophosphate; LPA(16:0/0:0); Cytidine triphosphate; Palmityl-CoA; Dihydroxyacetone phosphate; Cytidine monophosphate; NADPH; NADP; hexadec-2-enoyl-CoA; palmitoyl-CoA; hydron; water; phosphate; PA(16:0/16:1(9Z)); CL(14:1(9Z)/14:1(11Z)/20:0/22:0); 1-MLCL(0:0/16:0/16:0/16:0); 2-MLCL(16:0/16:0/16:0/0:0); CDP-DG(14:1(9Z)/14:1(11Z)); CDP-DG(20:0/22:0); PA(14:1(9Z)/14:1(11Z)); PGP(16:0/16:0); PG(16:0/16:0); Glycerone phosphate

## Reactions of these enzymes among the pathway's metabolites
1. PA(14:1(9Z)/14:1(11Z)) + Hydrogen Ion + Cytidine triphosphate => Pyrophosphate + CDP-DG(14:1(9Z)/14:1(11Z)); enzyme: Phosphatidate cytidylyltransferase (CDS1), Phosphatidate cytidylyltransferase, mitochondrial (TAM41)
2. CDP-DG(14:1(9Z)/14:1(11Z)) + Glycerol 3-phosphate => PGP(16:0/16:0) + Hydrogen Ion + Cytidine monophosphate; enzyme: CDP-diacylglycerol--glycerol-3-phosphate 3-phosphatidyltransferase (PGS1)
3. PGP(16:0/16:0) + water => phosphate + PG(16:0/16:0); enzyme: Phosphatidylglycerophosphatase GEP4, mitochondrial (GEP4)
4. PG(16:0/16:0) + CDP-DG(20:0/22:0) => Cytidine monophosphate + Hydrogen Ion + CL(14:1(9Z)/14:1(11Z)/20:0/22:0); enzyme: Cardiolipin synthase (CRD1)
5. CL(14:1(9Z)/14:1(11Z)/20:0/22:0) => 1-MLCL(0:0/16:0/16:0/16:0); enzyme: Cld1p (N1P9W4)
6. 2-MLCL(16:0/16:0/16:0/0:0) => CL(14:1(9Z)/14:1(11Z)/20:0/22:0); enzyme: Taz1p (N1NWI7)

Pathway: Cardiolipin Biosynthesis CL(14:1(9Z)/14:1(11Z)/20:0/22:0) (PW010504)